1590.4735 (emmamglass/ProbioticsAndWomensHealth): Amino sugar and nucleotide sugar metabolism
Organism: Lactiplantibacillus plantarum
18 reactions and 29 genes.
The model file names no subsystems; reactions are grouped by the subsystem or pathway that their identifiers have in BiGG, VMH, KEGG or MetaCyc, so a group may be only a fragment of its pathway.
The model names genes by KEGG entries, such as lamy:B1745_05110. These are probably homologs, not this organism's own genes.

1. Protein-N(pai)-phosphohistidine:sugar N(pai)-phosphotransferase, EC 2.7.1.69
   N-Acetylmuramate + Protein N-pros-phosphohistidine <-> 2-acetamido-3-O-[(1R)-1-carboxylatoethyl]-2-deoxy-6-O-phosphonato-beta-D-glucopyranose + Protein histidine  (cytosol)
   Genes: lamy:B1745_05110 or lpl:lp_0884 or lpl:lp_3008 or pdm:ADU72_1251 or sagq:EP23_03045

2. Protein-N(pai)-phosphohistidine:sugar N(pai)-phosphotransferase, EC 2.7.1.69
   N-Acetyl-beta-D-glucosamine + Protein N-pros-phosphohistidine <-> N-Acetyl-D-glucosamine 6-phosphate + Protein histidine  (cytosol)
   Genes: lps:LPST_C2445 or lpl:lp_2531

3. N-Acetylmuramate 6-Phosphate Hydro-Lyase (N-Acetyl-D-Glucosamine 6-Phosphate Forming), EC 4.2.1.126
   2-acetamido-3-O-[(1R)-1-carboxylatoethyl]-2-deoxy-6-O-phosphonato-beta-D-glucopyranose + H2O <-> D-Lactate + N-Acetyl-D-glucosamine 6-phosphate  (cytosol)
   Genes: lpl:lp_3508

4. N-Acetyl-D-glucosamine-6-phosphate amidohydrolase, EC 3.5.1.25
   H2O + N-Acetyl-D-glucosamine 6-phosphate <-> D-Glucosamine phosphate + Acetate  (cytosol)
   Genes: lpl:lp_0562

5. Atp:D-Glucosamine 6-Phosphotransferase, EC 2.7.1.1, 2.7.1.8
   GLUM + ATP <-> ADP + H+ + D-Glucosamine phosphate  (cytosol)
   Genes: law:LACWKB8_1190

6. D-Glucosamine-6-Phosphate Aminohydrolase (Ketol Isomerizing), EC 3.5.99.6
   H2O + D-Glucosamine phosphate <-> NH3 + 6-O-phosphonato-beta-D-fructofuranose  (cytosol)
   Genes: lpl:lp_0226

7. Phosphoglucosamine Mutase, EC 5.4.2.10
   D-Glucosamine phosphate <-> D-Glucosamine1-phosphate  (cytosol)
   Genes: lpj:JDM1_0683

8. Glucosamine-1-Phosphate N-Acetyltransferase, EC 2.3.1.157
   D-Glucosamine1-phosphate + Acetyl-CoA -> CoA + H+ + N-Acetyl-D-glucosamine1-phosphate  (cytosol)
   Genes: lpl:lp_0467

9. Udp-N-Acetylglucosamine Diphosphorylase, EC 2.7.7.23
   N-Acetyl-D-glucosamine1-phosphate + UTP <-> PPi + UDP-N-acetylglucosamine  (cytosol)
   Genes: lpl:lp_0467

10. UDP-N-acetyl-D-glucosamine 2-epimerase, EC 5.1.3.14
   UDP-N-acetylglucosamine <-> UDP-N-acetyl-D-mannosamine  (cytosol)
   Genes: lpl:lp_1173

11. Phosphoenolpyruvate:Udp-N-Acetyl-D-Glucosamine 1-Carboxyvinyl-Transferase, EC 2.5.1.7
   UDP-N-acetylglucosamine + Phosphoenolpyruvate -> UDP-N-acetylglucosamine enolpyruvate + Phosphate  (cytosol)
   Genes: lpl:lp_2361 or lpl:lp_0510 or sbh:SBI_03195

12. UDP-N-acetylmuramate:NADP+ oxidoreductase, EC 1.1.1.158, 1.3.1.98
   UDP-MurNAc + NADP <-> NADPH + H+ + UDP-N-acetylglucosamine enolpyruvate  (cytosol)
   Genes: lpl:lp_0814

13. UDP-N-acetylmuramate:NADP+ oxidoreductase, EC 1.1.1.158, 1.3.1.98
   UDP-MurNAc + NAD <-> NADH + H+ + UDP-N-acetylglucosamine enolpyruvate  (cytosol)
   Genes: lpl:lp_0814

14. N-Acetyl-D-glucosamine 6-phosphate 2-epimerase, EC 5.1.3.9
   N-Acetyl-D-glucosamine 6-phosphate <-> N-Acetylmannosamine 6-phosphate  (cytosol)
   Genes: lps:LPST_C2917 or plp:Ple7327_1752

15. Atp:N-Acetyl-D-Glucosamine 6-Phosphotransferase, EC 2.7.1.59
   ATP + N-Acetyl-beta-D-glucosamine <-> ADP + H+ + N-Acetyl-D-glucosamine 6-phosphate  (cytosol)
   Genes: cgo:Corgl_1762

16. chitobiose N-acetylglucosaminohydrolase, EC 3.2.1.52
   Chitobiose + H2O <-> 2 N-Acetyl-beta-D-glucosamine  (cytosol)
   Genes: lps:LPST_C2976 or cprv:CYPRO_2013 or rbar:AWN76_000305 or aaxa:NCTC10138_00181 or pth:PTH_2281 or abra:BN85314460

17. Udp-4-Deoxy-4-Formamido-L-Arabinose:Undecaprenyl-Phosphate 4-Deoxy-4-Formamido-L-Arabinosyltransferase, EC 2.4.2.-, 2.7.8.30
   Undecaprenylphosphate + UDP-L-Ara4FN + H+ <-> Undecaprenyl phosphate alpha-L-Ara4FN + UDP  (cytosol)
   Genes: doe:DENOEST_2063

18. N-Acetylneuraminate pyruvate-lyase (N-acetyl-D-mannosamine-forming), EC 4.1.3.3
   5-acetamido-3,5-dideoxy-D-glycero-beta-D-galacto-non-2-ulopyranosonate <-> N-Acetyl-D-mannosamine + Pyruvate  (cytosol)
   Genes: lpl:lp_3568